L-lactaldehyde degradation (anaerobic) in an organism or community that the file does not name
Subsystem of SRR22360818_bin.14 (ParkinsonLab/Chicken_microbiome), a genome-scale metabolic model of an organism or community that the file does not name. It holds 4 reactions and 1 gene.
The model file names no subsystems; reactions are grouped by the subsystem or pathway that their identifiers have in BiGG, VMH, KEGG or MetaCyc, so a group may be only a fragment of its pathway.

reaction | equation | compartment | EC | gene rule | PMID
rxn01305_c0: 1,2-Ethanediol:NAD+ oxidoreductase | NAD + 1,2-Ethanediol <=> H+ + NADH + Glycolaldehyde | cytosol | 1.1.1.77 | k141_3575_28_1266 | -
rxn01615_c0: Propane-1,2-diol:NAD+ oxidoreductase | NAD + 1,2-Propanediol <=> H+ + NADH + L-Lactaldehyde | cytosol | 1.1.1.77 | k141_3575_28_1266 | -
rxn15317_c0: (S)-Propane-1,2-diol:NAD+ oxidoreductase | NAD + (2S)-propane-1,2-diol <=> H+ + NADH + L-Lactaldehyde | cytosol | 1.1.1.77 | k141_3575_28_1266 | -
rxn02209_c0: (R)-Propane-1,2-diol:NAD+ oxidoreductase | NAD + (R)-1,2-Propanediol <=> H+ + NADH + D-Lactaldehyde | cytosol | 1.1.1.77 | k141_3575_28_1266 | -